guanosine ribonucleotides de novo biosynthesis in an organism or community that the file does not name
Subsystem of output_orthofinder_from_IAI1 (PaulineGHG/aucomana), a genome-scale metabolic model of an organism or community that the file does not name. It holds 4 reactions and 4 genes.

1. multifunctional nucleoside diphosphate kinase and apyrimidinic endonuclease and 3'-phosphodiesterase
   GDP + ATP → ADP + GTP  (cytosol)
   Genes: CP000802_1_2656

2. IMP dehydrogenase
   NAD+ + IMP + H2O ⇌ XMP + NADH + H+  (cytosol)
   Genes: CP000802_1_2645

3. GMP synthetase (glutamine aminotransferase)
   L-glutamine + XMP + H2O + ATP → 2 H+ + L-glutamate + GMP + diphosphate + AMP  (cytosol)
   Genes: CP000802_1_2644

4. guanylate kinase
   ATP + GMP ⇌ ADP + GDP  (cytosol)
   Genes: CP000802_1_3860